One subsystem of AGORA 1.03 Finegoldia magna ATCC 29328, a genome-scale metabolic model of Finegoldia magna ATCC 29328: 4 reactions and 3 genes.

reaction | equation | compartment | EC | gene rule | PMID
flavin reductase (NAD) | H+ + NADH + Riboflavin → NAD+ + Reduced riboflavin | cytosol | 1.5.1.36, 1.5.1.41 | g.927.peg.1821 | -
GTP diphosphokinase | ATP + GTP → AMP + Guanosine 3-diphosphate 5-triphosphate + H+ | cytosol | 2.7.6.5 | g.927.peg.237 | -
Riboflavin Kinase | ATP + Riboflavin → ADP + FMN + H+ | cytosol | 2.7.1.26 | 334413.6.peg.968 | -
FMN Adenylyltransferase | ATP + FMN + H+ → FAD + Diphosphate | cytosol | 2.7.7.2 | 334413.6.peg.968 | -

Genes: g.927.peg.1821, 334413.6.peg.968, g.927.peg.237

Subsystem: Vitamin B2 metabolism